# Endothelial lipase (gene LIPG, UniProt Q9Y5X9, HMDBP00239, locus 18q21.1); also called EDL, EL, Endothelial cell-derived lipase (part 4 of 28)

Organism: Homo sapiens

## Associated metabolites
TG(14:0/22:5(7Z,10Z,13Z,16Z,19Z)/16:1(9Z)); TG(14:0/22:5(7Z,10Z,13Z,16Z,19Z)/18:1(11Z)); TG(14:0/22:5(7Z,10Z,13Z,16Z,19Z)/18:1(9Z)); TG(14:0/22:5(7Z,10Z,13Z,16Z,19Z)/20:1(11Z)); TG(14:0/22:5(7Z,10Z,13Z,16Z,19Z)/20:3(5Z,8Z,11Z)); TG(14:0/22:5(7Z,10Z,13Z,16Z,19Z)/22:1(13Z)); TG(14:0/22:5(7Z,10Z,13Z,16Z,19Z)/24:1(15Z)); TG(14:0/22:5(7Z,10Z,13Z,16Z,19Z)/18:2(9Z,12Z)); TG(14:0/22:5(7Z,10Z,13Z,16Z,19Z)/18:3(6Z,9Z,12Z)); TG(14:0/22:5(7Z,10Z,13Z,16Z,19Z)/20:2n6); TG(14:0/22:5(7Z,10Z,13Z,16Z,19Z)/20:3n6); TG(14:0/22:5(7Z,10Z,13Z,16Z,19Z)/20:4(5Z,8Z,11Z,14Z)); TG(14:0/22:5(7Z,10Z,13Z,16Z,19Z)/22:2(13Z,16Z)); TG(14:0/22:5(7Z,10Z,13Z,16Z,19Z)/22:4(7Z,10Z,13Z,16Z)); TG(14:0/22:5(7Z,10Z,13Z,16Z,19Z)/22:5(4Z,7Z,10Z,13Z,16Z)); TG(14:0/22:5(7Z,10Z,13Z,16Z,19Z)/18:3(9Z,12Z,15Z)); TG(14:0/22:5(7Z,10Z,13Z,16Z,19Z)/18:4(6Z,9Z,12Z,15Z)); TG(14:0/22:5(7Z,10Z,13Z,16Z,19Z)/20:4(8Z,11Z,14Z,17Z)); TG(14:0/22:5(7Z,10Z,13Z,16Z,19Z)/20:5(5Z,8Z,11Z,14Z,17Z)); TG(14:0/22:5(7Z,10Z,13Z,16Z,19Z)/22:5(7Z,10Z,13Z,16Z,19Z)); TG(14:0/22:5(7Z,10Z,13Z,16Z,19Z)/22:6(4Z,7Z,10Z,13Z,16Z,19Z)); TG(14:0/22:5(7Z,10Z,13Z,16Z,19Z)/O-18:0); TG(14:0/22:6(4Z,7Z,10Z,13Z,16Z,19Z)/14:0); TG(14:0/22:6(4Z,7Z,10Z,13Z,16Z,19Z)/15:0); TG(14:0/22:6(4Z,7Z,10Z,13Z,16Z,19Z)/16:0); TG(14:0/22:6(4Z,7Z,10Z,13Z,16Z,19Z)/18:0); TG(14:0/22:6(4Z,7Z,10Z,13Z,16Z,19Z)/20:0); TG(14:0/22:6(4Z,7Z,10Z,13Z,16Z,19Z)/22:0); TG(14:0/22:6(4Z,7Z,10Z,13Z,16Z,19Z)/24:0); TG(14:0/22:6(4Z,7Z,10Z,13Z,16Z,19Z)/14:1(9Z)); TG(14:0/22:6(4Z,7Z,10Z,13Z,16Z,19Z)/16:1(9Z)); TG(14:0/22:6(4Z,7Z,10Z,13Z,16Z,19Z)/18:1(11Z)); TG(14:0/22:6(4Z,7Z,10Z,13Z,16Z,19Z)/18:1(9Z)); TG(14:0/22:6(4Z,7Z,10Z,13Z,16Z,19Z)/20:1(11Z)); TG(14:0/22:6(4Z,7Z,10Z,13Z,16Z,19Z)/20:3(5Z,8Z,11Z)); TG(14:0/22:6(4Z,7Z,10Z,13Z,16Z,19Z)/22:1(13Z)); TG(14:0/22:6(4Z,7Z,10Z,13Z,16Z,19Z)/24:1(15Z)); TG(14:0/22:6(4Z,7Z,10Z,13Z,16Z,19Z)/18:2(9Z,12Z)); TG(14:0/22:6(4Z,7Z,10Z,13Z,16Z,19Z)/18:3(6Z,9Z,12Z)); TG(14:0/22:6(4Z,7Z,10Z,13Z,16Z,19Z)/20:2n6); TG(14:0/22:6(4Z,7Z,10Z,13Z,16Z,19Z)/20:3n6); TG(14:0/22:6(4Z,7Z,10Z,13Z,16Z,19Z)/20:4(5Z,8Z,11Z,14Z)); TG(14:0/22:6(4Z,7Z,10Z,13Z,16Z,19Z)/22:2(13Z,16Z)); TG(14:0/22:6(4Z,7Z,10Z,13Z,16Z,19Z)/22:4(7Z,10Z,13Z,16Z)); TG(14:0/22:6(4Z,7Z,10Z,13Z,16Z,19Z)/22:5(4Z,7Z,10Z,13Z,16Z)); TG(14:0/22:6(4Z,7Z,10Z,13Z,16Z,19Z)/18:3(9Z,12Z,15Z)); TG(14:0/22:6(4Z,7Z,10Z,13Z,16Z,19Z)/18:4(6Z,9Z,12Z,15Z)); TG(14:0/22:6(4Z,7Z,10Z,13Z,16Z,19Z)/20:4(8Z,11Z,14Z,17Z)); TG(14:0/22:6(4Z,7Z,10Z,13Z,16Z,19Z)/20:5(5Z,8Z,11Z,14Z,17Z)); TG(14:0/22:6(4Z,7Z,10Z,13Z,16Z,19Z)/22:5(7Z,10Z,13Z,16Z,19Z)); TG(14:0/22:6(4Z,7Z,10Z,13Z,16Z,19Z)/22:6(4Z,7Z,10Z,13Z,16Z,19Z)); TG(14:0/22:6(4Z,7Z,10Z,13Z,16Z,19Z)/O-18:0); TG(14:0/O-18:0/14:0); TG(14:0/O-18:0/15:0); TG(14:0/O-18:0/16:0); TG(14:0/O-18:0/18:0); TG(14:0/O-18:0/20:0); TG(14:0/O-18:0/22:0); TG(14:0/O-18:0/24:0); TG(14:0/O-18:0/14:1(9Z)); TG(14:0/O-18:0/16:1(9Z)); TG(14:0/O-18:0/18:1(11Z)); TG(14:0/O-18:0/18:1(9Z)); TG(14:0/O-18:0/20:1(11Z)); TG(14:0/O-18:0/20:3(5Z,8Z,11Z)); TG(14:0/O-18:0/22:1(13Z)); TG(14:0/O-18:0/24:1(15Z)); TG(14:0/O-18:0/18:2(9Z,12Z)); TG(14:0/O-18:0/18:3(6Z,9Z,12Z)); TG(14:0/O-18:0/20:2n6); TG(14:0/O-18:0/20:3n6); TG(14:0/O-18:0/20:4(5Z,8Z,11Z,14Z)); TG(14:0/O-18:0/22:2(13Z,16Z)); TG(14:0/O-18:0/22:4(7Z,10Z,13Z,16Z)); TG(14:0/O-18:0/22:5(4Z,7Z,10Z,13Z,16Z)); TG(14:0/O-18:0/18:3(9Z,12Z,15Z)); TG(14:0/O-18:0/18:4(6Z,9Z,12Z,15Z)); TG(14:0/O-18:0/20:4(8Z,11Z,14Z,17Z)); TG(14:0/O-18:0/20:5(5Z,8Z,11Z,14Z,17Z)); TG(14:0/O-18:0/22:5(7Z,10Z,13Z,16Z,19Z)); TG(14:0/O-18:0/22:6(4Z,7Z,10Z,13Z,16Z,19Z)); TG(15:0/14:0/15:0); TG(15:0/14:0/16:0); TG(15:0/14:0/18:0); TG(15:0/14:0/20:0); TG(15:0/14:0/22:0); TG(15:0/14:0/24:0); TG(15:0/14:0/14:1(9Z)); TG(15:0/14:0/16:1(9Z)); TG(15:0/14:0/18:1(11Z)); TG(15:0/14:0/18:1(9Z)); TG(15:0/14:0/20:1(11Z)); TG(15:0/14:0/20:3(5Z,8Z,11Z)); TG(15:0/14:0/22:1(13Z)); TG(15:0/14:0/24:1(15Z)); TG(15:0/14:0/18:2(9Z,12Z)); TG(15:0/14:0/18:3(6Z,9Z,12Z)); TG(15:0/14:0/20:2n6); TG(15:0/14:0/20:3n6); TG(15:0/14:0/20:4(5Z,8Z,11Z,14Z)); TG(15:0/14:0/22:2(13Z,16Z)); TG(15:0/14:0/22:4(7Z,10Z,13Z,16Z)); TG(15:0/14:0/22:5(4Z,7Z,10Z,13Z,16Z)); TG(15:0/14:0/18:3(9Z,12Z,15Z)); TG(15:0/14:0/18:4(6Z,9Z,12Z,15Z)); TG(15:0/14:0/20:4(8Z,11Z,14Z,17Z)); TG(15:0/14:0/20:5(5Z,8Z,11Z,14Z,17Z)); TG(15:0/14:0/22:5(7Z,10Z,13Z,16Z,19Z)); TG(15:0/14:0/22:6(4Z,7Z,10Z,13Z,16Z,19Z)); TG(15:0/14:0/O-18:0); TG(15:0/15:0/15:0); TG(15:0/15:0/16:0); TG(15:0/15:0/18:0); TG(15:0/15:0/20:0); TG(15:0/15:0/22:0); TG(15:0/15:0/24:0); TG(15:0/15:0/14:1(9Z)); TG(15:0/15:0/16:1(9Z)); TG(15:0/15:0/18:1(11Z)); TG(15:0/15:0/18:1(9Z)); TG(15:0/15:0/20:1(11Z)); TG(15:0/15:0/20:3(5Z,8Z,11Z)); TG(15:0/15:0/22:1(13Z)); TG(15:0/15:0/24:1(15Z)); TG(15:0/15:0/18:2(9Z,12Z)); TG(15:0/15:0/18:3(6Z,9Z,12Z)); TG(15:0/15:0/20:2n6); TG(15:0/15:0/20:3n6); TG(15:0/15:0/20:4(5Z,8Z,11Z,14Z)); TG(15:0/15:0/22:2(13Z,16Z)); TG(15:0/15:0/22:4(7Z,10Z,13Z,16Z)); TG(15:0/15:0/22:5(4Z,7Z,10Z,13Z,16Z)); TG(15:0/15:0/18:3(9Z,12Z,15Z)); TG(15:0/15:0/18:4(6Z,9Z,12Z,15Z)); TG(15:0/15:0/20:4(8Z,11Z,14Z,17Z)); TG(15:0/15:0/20:5(5Z,8Z,11Z,14Z,17Z)); TG(15:0/15:0/22:5(7Z,10Z,13Z,16Z,19Z)); TG(15:0/15:0/22:6(4Z,7Z,10Z,13Z,16Z,19Z)); TG(15:0/15:0/O-18:0); TG(15:0/16:0/15:0); TG(15:0/16:0/16:0); TG(15:0/16:0/18:0); TG(15:0/16:0/20:0); TG(15:0/16:0/22:0); TG(15:0/16:0/24:0); TG(15:0/16:0/14:1(9Z)); TG(15:0/16:0/16:1(9Z)); TG(15:0/16:0/18:1(11Z)); TG(15:0/16:0/18:1(9Z)); TG(15:0/16:0/20:1(11Z)); TG(15:0/16:0/20:3(5Z,8Z,11Z)); TG(15:0/16:0/22:1(13Z)); TG(15:0/16:0/24:1(15Z)); TG(15:0/16:0/18:2(9Z,12Z)); TG(15:0/16:0/18:3(6Z,9Z,12Z)); TG(15:0/16:0/22:2(13Z,16Z)); TG(15:0/16:0/22:4(7Z,10Z,13Z,16Z)); TG(15:0/16:0/22:5(4Z,7Z,10Z,13Z,16Z)); TG(15:0/16:0/18:3(9Z,12Z,15Z)); TG(15:0/16:0/18:4(6Z,9Z,12Z,15Z)); TG(15:0/16:0/20:4(8Z,11Z,14Z,17Z)); TG(15:0/16:0/20:5(5Z,8Z,11Z,14Z,17Z)); TG(15:0/16:0/22:5(7Z,10Z,13Z,16Z,19Z)); TG(15:0/16:0/22:6(4Z,7Z,10Z,13Z,16Z,19Z)); TG(15:0/16:0/O-18:0); TG(15:0/18:0/15:0); TG(15:0/18:0/16:0); TG(15:0/18:0/18:0); TG(15:0/18:0/20:0); TG(15:0/18:0/22:0); TG(15:0/18:0/24:0); TG(15:0/18:0/14:1(9Z)); TG(15:0/18:0/16:1(9Z)); TG(15:0/18:0/18:1(11Z)); TG(15:0/18:0/18:1(9Z)); TG(15:0/18:0/20:1(11Z)); TG(15:0/18:0/20:3(5Z,8Z,11Z)); TG(15:0/18:0/22:1(13Z)); TG(15:0/18:0/24:1(15Z)); TG(15:0/18:0/18:3(6Z,9Z,12Z)); TG(15:0/18:0/20:2n6); TG(15:0/18:0/20:3n6); TG(15:0/18:0/20:4(5Z,8Z,11Z,14Z)); TG(15:0/18:0/22:2(13Z,16Z)); TG(15:0/18:0/22:4(7Z,10Z,13Z,16Z)); TG(15:0/18:0/22:5(4Z,7Z,10Z,13Z,16Z)); TG(15:0/18:0/18:4(6Z,9Z,12Z,15Z)); TG(15:0/18:0/20:4(8Z,11Z,14Z,17Z)); TG(15:0/18:0/20:5(5Z,8Z,11Z,14Z,17Z)); TG(15:0/18:0/22:5(7Z,10Z,13Z,16Z,19Z)); TG(15:0/18:0/22:6(4Z,7Z,10Z,13Z,16Z,19Z)); TG(15:0/18:0/O-18:0); TG(15:0/20:0/15:0); TG(15:0/20:0/16:0); TG(15:0/20:0/18:0); TG(15:0/20:0/20:0); TG(15:0/20:0/22:0); TG(15:0/20:0/24:0); TG(15:0/20:0/16:1(9Z)); TG(15:0/20:0/18:1(11Z)); TG(15:0/20:0/18:1(9Z)); TG(15:0/20:0/20:1(11Z)); TG(15:0/20:0/20:3(5Z,8Z,11Z)); TG(15:0/20:0/22:1(13Z)); TG(15:0/20:0/24:1(15Z)); TG(15:0/20:0/18:2(9Z,12Z)); TG(15:0/20:0/18:3(6Z,9Z,12Z)); TG(15:0/20:0/20:2n6); TG(15:0/20:0/20:3n6); TG(15:0/20:0/20:4(5Z,8Z,11Z,14Z)); TG(15:0/20:0/22:2(13Z,16Z)); TG(15:0/20:0/22:4(7Z,10Z,13Z,16Z)); TG(15:0/20:0/22:5(4Z,7Z,10Z,13Z,16Z)); TG(15:0/20:0/18:3(9Z,12Z,15Z)); TG(15:0/20:0/18:4(6Z,9Z,12Z,15Z)); TG(15:0/20:0/20:4(8Z,11Z,14Z,17Z)); TG(15:0/20:0/20:5(5Z,8Z,11Z,14Z,17Z)); TG(15:0/20:0/22:5(7Z,10Z,13Z,16Z,19Z)); TG(15:0/20:0/22:6(4Z,7Z,10Z,13Z,16Z,19Z)); TG(15:0/20:0/O-18:0); TG(15:0/22:0/15:0); TG(15:0/22:0/16:0); TG(15:0/22:0/18:0); TG(15:0/22:0/20:0); TG(15:0/22:0/22:0); TG(15:0/22:0/24:0); TG(15:0/22:0/14:1(9Z)); TG(15:0/22:0/16:1(9Z)); TG(15:0/22:0/18:1(11Z)); TG(15:0/22:0/18:1(9Z)); TG(15:0/22:0/20:1(11Z)); TG(15:0/22:0/20:3(5Z,8Z,11Z)); TG(15:0/22:0/22:1(13Z)); TG(15:0/22:0/24:1(15Z)); TG(15:0/22:0/18:2(9Z,12Z)); TG(15:0/22:0/18:3(6Z,9Z,12Z)); TG(15:0/22:0/20:2n6); TG(15:0/22:0/20:3n6); TG(15:0/22:0/20:4(5Z,8Z,11Z,14Z)); TG(15:0/22:0/22:2(13Z,16Z)); TG(15:0/22:0/22:4(7Z,10Z,13Z,16Z)); TG(15:0/22:0/22:5(4Z,7Z,10Z,13Z,16Z)); TG(15:0/22:0/18:3(9Z,12Z,15Z)); TG(15:0/22:0/18:4(6Z,9Z,12Z,15Z)); TG(15:0/22:0/20:4(8Z,11Z,14Z,17Z)); TG(15:0/22:0/20:5(5Z,8Z,11Z,14Z,17Z)); TG(15:0/22:0/22:5(7Z,10Z,13Z,16Z,19Z)); TG(15:0/22:0/22:6(4Z,7Z,10Z,13Z,16Z,19Z)); TG(15:0/22:0/O-18:0); TG(15:0/24:0/15:0); TG(15:0/24:0/16:0); TG(15:0/24:0/18:0); TG(15:0/24:0/20:0); TG(15:0/24:0/22:0); TG(15:0/24:0/24:0); TG(15:0/24:0/14:1(9Z)); TG(15:0/24:0/16:1(9Z)); TG(15:0/24:0/18:1(11Z)); TG(15:0/24:0/18:1(9Z)); TG(15:0/24:0/20:1(11Z)); TG(15:0/24:0/20:3(5Z,8Z,11Z)); TG(15:0/24:0/22:1(13Z)); TG(15:0/24:0/24:1(15Z)); TG(15:0/24:0/18:2(9Z,12Z)); TG(15:0/24:0/18:3(6Z,9Z,12Z)); TG(15:0/24:0/20:2n6); TG(15:0/24:0/20:3n6); TG(15:0/24:0/20:4(5Z,8Z,11Z,14Z)); TG(15:0/24:0/22:2(13Z,16Z)); TG(15:0/24:0/22:4(7Z,10Z,13Z,16Z)); TG(15:0/24:0/22:5(4Z,7Z,10Z,13Z,16Z)); TG(15:0/24:0/18:3(9Z,12Z,15Z)); TG(15:0/24:0/18:4(6Z,9Z,12Z,15Z)); TG(15:0/24:0/20:4(8Z,11Z,14Z,17Z)); TG(15:0/24:0/20:5(5Z,8Z,11Z,14Z,17Z)); TG(15:0/24:0/22:5(7Z,10Z,13Z,16Z,19Z)); TG(15:0/24:0/22:6(4Z,7Z,10Z,13Z,16Z,19Z)); TG(15:0/24:0/O-18:0); TG(15:0/14:1(9Z)/15:0); TG(15:0/14:1(9Z)/16:0); TG(15:0/14:1(9Z)/18:0); TG(15:0/14:1(9Z)/20:0); TG(15:0/14:1(9Z)/22:0); TG(15:0/14:1(9Z)/24:0); TG(15:0/14:1(9Z)/14:1(9Z)); TG(15:0/14:1(9Z)/16:1(9Z)); TG(15:0/14:1(9Z)/18:1(11Z)); TG(15:0/14:1(9Z)/18:1(9Z)); TG(15:0/14:1(9Z)/20:1(11Z)); TG(15:0/14:1(9Z)/20:3(5Z,8Z,11Z)); TG(15:0/14:1(9Z)/22:1(13Z)); TG(15:0/14:1(9Z)/24:1(15Z)); TG(15:0/14:1(9Z)/18:2(9Z,12Z)); TG(15:0/14:1(9Z)/18:3(6Z,9Z,12Z)); TG(15:0/14:1(9Z)/20:2n6); TG(15:0/14:1(9Z)/20:3n6); TG(15:0/14:1(9Z)/20:4(5Z,8Z,11Z,14Z)); TG(15:0/14:1(9Z)/22:2(13Z,16Z)); TG(15:0/14:1(9Z)/22:4(7Z,10Z,13Z,16Z)); TG(15:0/14:1(9Z)/22:5(4Z,7Z,10Z,13Z,16Z)); TG(15:0/14:1(9Z)/18:3(9Z,12Z,15Z)); TG(15:0/14:1(9Z)/18:4(6Z,9Z,12Z,15Z)); TG(15:0/14:1(9Z)/20:4(8Z,11Z,14Z,17Z)); TG(15:0/14:1(9Z)/20:5(5Z,8Z,11Z,14Z,17Z)); TG(15:0/14:1(9Z)/22:5(7Z,10Z,13Z,16Z,19Z)); TG(15:0/14:1(9Z)/22:6(4Z,7Z,10Z,13Z,16Z,19Z)); TG(15:0/14:1(9Z)/O-18:0); TG(15:0/16:1(9Z)/15:0); TG(15:0/16:1(9Z)/16:0); TG(15:0/16:1(9Z)/18:0); TG(15:0/16:1(9Z)/20:0); TG(15:0/16:1(9Z)/22:0); TG(15:0/16:1(9Z)/24:0); TG(15:0/16:1(9Z)/14:1(9Z)); TG(15:0/16:1(9Z)/16:1(9Z)); TG(15:0/16:1(9Z)/18:1(11Z)); TG(15:0/16:1(9Z)/18:1(9Z)); TG(15:0/16:1(9Z)/20:1(11Z)); TG(15:0/16:1(9Z)/20:3(5Z,8Z,11Z)); TG(15:0/16:1(9Z)/22:1(13Z)); TG(15:0/16:1(9Z)/24:1(15Z)); TG(15:0/16:1(9Z)/18:2(9Z,12Z)); TG(15:0/16:1(9Z)/18:3(6Z,9Z,12Z)); TG(15:0/16:1(9Z)/20:2n6); TG(15:0/16:1(9Z)/20:3n6); TG(15:0/16:1(9Z)/20:4(5Z,8Z,11Z,14Z)); TG(15:0/16:1(9Z)/22:2(13Z,16Z)); TG(15:0/16:1(9Z)/22:4(7Z,10Z,13Z,16Z)); TG(15:0/16:1(9Z)/22:5(4Z,7Z,10Z,13Z,16Z)); TG(15:0/16:1(9Z)/18:3(9Z,12Z,15Z)); TG(15:0/16:1(9Z)/18:4(6Z,9Z,12Z,15Z)); TG(15:0/16:1(9Z)/20:4(8Z,11Z,14Z,17Z)); TG(15:0/16:1(9Z)/20:5(5Z,8Z,11Z,14Z,17Z)); TG(15:0/16:1(9Z)/22:5(7Z,10Z,13Z,16Z,19Z)); TG(15:0/16:1(9Z)/22:6(4Z,7Z,10Z,13Z,16Z,19Z)); TG(15:0/16:1(9Z)/O-18:0); TG(15:0/18:1(11Z)/15:0); TG(15:0/18:1(11Z)/16:0); TG(15:0/18:1(11Z)/18:0); TG(15:0/18:1(11Z)/20:0); TG(15:0/18:1(11Z)/22:0); TG(15:0/18:1(11Z)/24:0); TG(15:0/18:1(11Z)/14:1(9Z)); TG(15:0/18:1(11Z)/16:1(9Z)); TG(15:0/18:1(11Z)/18:1(11Z)); TG(15:0/18:1(11Z)/18:1(9Z)); TG(15:0/18:1(11Z)/20:1(11Z)); TG(15:0/18:1(11Z)/20:3(5Z,8Z,11Z)); TG(15:0/18:1(11Z)/22:1(13Z)); TG(15:0/18:1(11Z)/24:1(15Z)); TG(15:0/18:1(11Z)/18:2(9Z,12Z)); TG(15:0/18:1(11Z)/18:3(6Z,9Z,12Z)); TG(15:0/18:1(11Z)/20:2n6); TG(15:0/18:1(11Z)/20:3n6); TG(15:0/18:1(11Z)/20:4(5Z,8Z,11Z,14Z)); TG(15:0/18:1(11Z)/22:2(13Z,16Z)); TG(15:0/18:1(11Z)/22:4(7Z,10Z,13Z,16Z)); TG(15:0/18:1(11Z)/22:5(4Z,7Z,10Z,13Z,16Z)); TG(15:0/18:1(11Z)/18:3(9Z,12Z,15Z)); TG(15:0/18:1(11Z)/18:4(6Z,9Z,12Z,15Z)); TG(15:0/18:1(11Z)/20:4(8Z,11Z,14Z,17Z)); TG(15:0/18:1(11Z)/20:5(5Z,8Z,11Z,14Z,17Z)); TG(15:0/18:1(11Z)/22:5(7Z,10Z,13Z,16Z,19Z)); TG(15:0/18:1(11Z)/22:6(4Z,7Z,10Z,13Z,16Z,19Z)); TG(15:0/18:1(11Z)/O-18:0); TG(15:0/18:1(9Z)/15:0); TG(15:0/18:1(9Z)/18:0); TG(15:0/18:1(9Z)/20:0); TG(15:0/18:1(9Z)/22:0); TG(15:0/18:1(9Z)/24:0); TG(15:0/18:1(9Z)/14:1(9Z)); TG(15:0/18:1(9Z)/18:1(11Z)); TG(15:0/18:1(9Z)/20:1(11Z)); TG(15:0/18:1(9Z)/20:3(5Z,8Z,11Z)); TG(15:0/18:1(9Z)/22:1(13Z)); TG(15:0/18:1(9Z)/24:1(15Z)); TG(15:0/18:1(9Z)/18:3(6Z,9Z,12Z)); TG(15:0/18:1(9Z)/20:2n6); TG(15:0/18:1(9Z)/20:3n6); TG(15:0/18:1(9Z)/20:4(5Z,8Z,11Z,14Z)); TG(15:0/18:1(9Z)/22:2(13Z,16Z)); TG(15:0/18:1(9Z)/22:4(7Z,10Z,13Z,16Z)); TG(15:0/18:1(9Z)/22:5(4Z,7Z,10Z,13Z,16Z)); TG(15:0/18:1(9Z)/18:4(6Z,9Z,12Z,15Z)); TG(15:0/18:1(9Z)/20:4(8Z,11Z,14Z,17Z)); TG(15:0/18:1(9Z)/20:5(5Z,8Z,11Z,14Z,17Z)); TG(15:0/18:1(9Z)/22:5(7Z,10Z,13Z,16Z,19Z)); TG(15:0/18:1(9Z)/22:6(4Z,7Z,10Z,13Z,16Z,19Z)); TG(15:0/18:1(9Z)/O-18:0); TG(15:0/20:1(11Z)/15:0); TG(15:0/20:1(11Z)/16:0); TG(15:0/20:1(11Z)/18:0); TG(15:0/20:1(11Z)/20:0); TG(15:0/20:1(11Z)/22:0); TG(15:0/20:1(11Z)/24:0); TG(15:0/20:1(11Z)/14:1(9Z)); TG(15:0/20:1(11Z)/16:1(9Z)); TG(15:0/20:1(11Z)/18:1(11Z)); TG(15:0/20:1(11Z)/18:1(9Z)); TG(15:0/20:1(11Z)/20:1(11Z)); TG(15:0/20:1(11Z)/20:3(5Z,8Z,11Z)); TG(15:0/20:1(11Z)/22:1(13Z)); TG(15:0/20:1(11Z)/24:1(15Z)); TG(15:0/20:1(11Z)/18:2(9Z,12Z)); TG(15:0/20:1(11Z)/18:3(6Z,9Z,12Z)); TG(15:0/20:1(11Z)/20:2n6); TG(15:0/20:1(11Z)/20:3n6); TG(15:0/20:1(11Z)/20:4(5Z,8Z,11Z,14Z)); TG(15:0/20:1(11Z)/22:2(13Z,16Z)); TG(15:0/20:1(11Z)/22:4(7Z,10Z,13Z,16Z)); TG(15:0/20:1(11Z)/22:5(4Z,7Z,10Z,13Z,16Z)); TG(15:0/20:1(11Z)/18:3(9Z,12Z,15Z)); TG(15:0/20:1(11Z)/18:4(6Z,9Z,12Z,15Z)); TG(15:0/20:1(11Z)/20:4(8Z,11Z,14Z,17Z)); TG(15:0/20:1(11Z)/20:5(5Z,8Z,11Z,14Z,17Z)); TG(15:0/20:1(11Z)/22:5(7Z,10Z,13Z,16Z,19Z)); TG(15:0/20:1(11Z)/22:6(4Z,7Z,10Z,13Z,16Z,19Z)); TG(15:0/20:1(11Z)/O-18:0); TG(15:0/20:3(5Z,8Z,11Z)/15:0); TG(15:0/20:3(5Z,8Z,11Z)/16:0); TG(15:0/20:3(5Z,8Z,11Z)/18:0); TG(15:0/20:3(5Z,8Z,11Z)/20:0); TG(15:0/20:3(5Z,8Z,11Z)/22:0); TG(15:0/20:3(5Z,8Z,11Z)/24:0); TG(15:0/20:3(5Z,8Z,11Z)/14:1(9Z)); TG(15:0/20:3(5Z,8Z,11Z)/16:1(9Z)); TG(15:0/20:3(5Z,8Z,11Z)/18:1(11Z)); TG(15:0/20:3(5Z,8Z,11Z)/18:1(9Z)); TG(15:0/20:3(5Z,8Z,11Z)/20:1(11Z)); TG(15:0/20:3(5Z,8Z,11Z)/20:3(5Z,8Z,11Z)); TG(15:0/20:3(5Z,8Z,11Z)/22:1(13Z)); TG(15:0/20:3(5Z,8Z,11Z)/24:1(15Z)); TG(15:0/20:3(5Z,8Z,11Z)/18:2(9Z,12Z)); TG(15:0/20:3(5Z,8Z,11Z)/18:3(6Z,9Z,12Z)); TG(15:0/20:3(5Z,8Z,11Z)/20:2n6); TG(15:0/20:3(5Z,8Z,11Z)/20:3n6); TG(15:0/20:3(5Z,8Z,11Z)/20:4(5Z,8Z,11Z,14Z)); TG(15:0/20:3(5Z,8Z,11Z)/22:2(13Z,16Z)); TG(15:0/20:3(5Z,8Z,11Z)/22:4(7Z,10Z,13Z,16Z)); TG(15:0/20:3(5Z,8Z,11Z)/22:5(4Z,7Z,10Z,13Z,16Z)); TG(15:0/20:3(5Z,8Z,11Z)/18:3(9Z,12Z,15Z)); TG(15:0/20:3(5Z,8Z,11Z)/18:4(6Z,9Z,12Z,15Z)); TG(15:0/20:3(5Z,8Z,11Z)/20:4(8Z,11Z,14Z,17Z)); TG(15:0/20:3(5Z,8Z,11Z)/20:5(5Z,8Z,11Z,14Z,17Z)); TG(15:0/20:3(5Z,8Z,11Z)/22:5(7Z,10Z,13Z,16Z,19Z)); TG(15:0/20:3(5Z,8Z,11Z)/22:6(4Z,7Z,10Z,13Z,16Z,19Z)); TG(15:0/20:3(5Z,8Z,11Z)/O-18:0); TG(15:0/22:1(13Z)/15:0); TG(15:0/22:1(13Z)/16:0); TG(15:0/22:1(13Z)/18:0); TG(15:0/22:1(13Z)/20:0); TG(15:0/22:1(13Z)/22:0); TG(15:0/22:1(13Z)/24:0); TG(15:0/22:1(13Z)/14:1(9Z)); TG(15:0/22:1(13Z)/16:1(9Z)); TG(15:0/22:1(13Z)/18:1(11Z)); TG(15:0/22:1(13Z)/18:1(9Z)); TG(15:0/22:1(13Z)/20:1(11Z)); TG(15:0/22:1(13Z)/20:3(5Z,8Z,11Z)); TG(15:0/22:1(13Z)/22:1(13Z)); TG(15:0/22:1(13Z)/24:1(15Z)); TG(15:0/22:1(13Z)/18:2(9Z,12Z)); TG(15:0/22:1(13Z)/18:3(6Z,9Z,12Z)); TG(15:0/22:1(13Z)/20:2n6); TG(15:0/22:1(13Z)/20:3n6); TG(15:0/22:1(13Z)/20:4(5Z,8Z,11Z,14Z)); TG(15:0/22:1(13Z)/22:2(13Z,16Z)); TG(15:0/22:1(13Z)/22:4(7Z,10Z,13Z,16Z)); TG(15:0/22:1(13Z)/22:5(4Z,7Z,10Z,13Z,16Z)); TG(15:0/22:1(13Z)/18:3(9Z,12Z,15Z)); TG(15:0/22:1(13Z)/18:4(6Z,9Z,12Z,15Z)); TG(15:0/22:1(13Z)/20:4(8Z,11Z,14Z,17Z)); TG(15:0/22:1(13Z)/20:5(5Z,8Z,11Z,14Z,17Z)); TG(15:0/22:1(13Z)/22:5(7Z,10Z,13Z,16Z,19Z)); TG(15:0/22:1(13Z)/22:6(4Z,7Z,10Z,13Z,16Z,19Z)); TG(15:0/22:1(13Z)/O-18:0); TG(15:0/24:1(15Z)/15:0); TG(15:0/24:1(15Z)/16:0); TG(15:0/24:1(15Z)/18:0); TG(15:0/24:1(15Z)/20:0); TG(15:0/24:1(15Z)/22:0); TG(15:0/24:1(15Z)/24:0); TG(15:0/24:1(15Z)/14:1(9Z)); TG(15:0/24:1(15Z)/16:1(9Z)); TG(15:0/24:1(15Z)/18:1(11Z)); TG(15:0/24:1(15Z)/18:1(9Z)); TG(15:0/24:1(15Z)/20:1(11Z)); TG(15:0/24:1(15Z)/20:3(5Z,8Z,11Z)); TG(15:0/24:1(15Z)/22:1(13Z)); TG(15:0/24:1(15Z)/24:1(15Z)); TG(15:0/24:1(15Z)/18:2(9Z,12Z)); TG(15:0/24:1(15Z)/18:3(6Z,9Z,12Z)); TG(15:0/24:1(15Z)/20:2n6); TG(15:0/24:1(15Z)/20:3n6); TG(15:0/24:1(15Z)/20:4(5Z,8Z,11Z,14Z)); TG(15:0/24:1(15Z)/22:2(13Z,16Z)); TG(15:0/24:1(15Z)/22:4(7Z,10Z,13Z,16Z)); TG(15:0/24:1(15Z)/22:5(4Z,7Z,10Z,13Z,16Z)); TG(15:0/24:1(15Z)/18:3(9Z,12Z,15Z)); TG(15:0/24:1(15Z)/18:4(6Z,9Z,12Z,15Z)); TG(15:0/24:1(15Z)/20:4(8Z,11Z,14Z,17Z)); TG(15:0/24:1(15Z)/20:5(5Z,8Z,11Z,14Z,17Z)); TG(15:0/24:1(15Z)/22:5(7Z,10Z,13Z,16Z,19Z)); TG(15:0/24:1(15Z)/22:6(4Z,7Z,10Z,13Z,16Z,19Z)); TG(15:0/24:1(15Z)/O-18:0); TG(15:0/18:2(9Z,12Z)/15:0); TG(15:0/18:2(9Z,12Z)/18:0); TG(15:0/18:2(9Z,12Z)/20:0); TG(15:0/18:2(9Z,12Z)/22:0); TG(15:0/18:2(9Z,12Z)/24:0); TG(15:0/18:2(9Z,12Z)/14:1(9Z)); TG(15:0/18:2(9Z,12Z)/16:1(9Z)); TG(15:0/18:2(9Z,12Z)/18:1(11Z)); TG(15:0/18:2(9Z,12Z)/18:1(9Z)); TG(15:0/18:2(9Z,12Z)/20:1(11Z)); TG(15:0/18:2(9Z,12Z)/20:3(5Z,8Z,11Z)); TG(15:0/18:2(9Z,12Z)/22:1(13Z)); TG(15:0/18:2(9Z,12Z)/24:1(15Z)); TG(15:0/18:2(9Z,12Z)/18:3(6Z,9Z,12Z)); TG(15:0/18:2(9Z,12Z)/20:2n6); TG(15:0/18:2(9Z,12Z)/20:3n6); TG(15:0/18:2(9Z,12Z)/20:4(5Z,8Z,11Z,14Z)); TG(15:0/18:2(9Z,12Z)/22:2(13Z,16Z)); TG(15:0/18:2(9Z,12Z)/22:4(7Z,10Z,13Z,16Z)); TG(15:0/18:2(9Z,12Z)/22:5(4Z,7Z,10Z,13Z,16Z)); TG(15:0/18:2(9Z,12Z)/18:3(9Z,12Z,15Z)); TG(15:0/18:2(9Z,12Z)/18:4(6Z,9Z,12Z,15Z)); TG(15:0/18:2(9Z,12Z)/20:4(8Z,11Z,14Z,17Z)); TG(15:0/18:2(9Z,12Z)/20:5(5Z,8Z,11Z,14Z,17Z)); TG(15:0/18:2(9Z,12Z)/22:5(7Z,10Z,13Z,16Z,19Z)); TG(15:0/18:2(9Z,12Z)/22:6(4Z,7Z,10Z,13Z,16Z,19Z)); TG(15:0/18:2(9Z,12Z)/O-18:0); TG(15:0/18:3(6Z,9Z,12Z)/15:0); TG(15:0/18:3(6Z,9Z,12Z)/16:0); TG(15:0/18:3(6Z,9Z,12Z)/18:0); TG(15:0/18:3(6Z,9Z,12Z)/20:0); TG(15:0/18:3(6Z,9Z,12Z)/22:0); TG(15:0/18:3(6Z,9Z,12Z)/24:0); TG(15:0/18:3(6Z,9Z,12Z)/14:1(9Z)); TG(15:0/18:3(6Z,9Z,12Z)/16:1(9Z)); TG(15:0/18:3(6Z,9Z,12Z)/18:1(11Z)); TG(15:0/18:3(6Z,9Z,12Z)/18:1(9Z)); TG(15:0/18:3(6Z,9Z,12Z)/20:1(11Z)); TG(15:0/18:3(6Z,9Z,12Z)/20:3(5Z,8Z,11Z)); TG(15:0/18:3(6Z,9Z,12Z)/22:1(13Z)); TG(15:0/18:3(6Z,9Z,12Z)/24:1(15Z)); TG(15:0/18:3(6Z,9Z,12Z)/18:2(9Z,12Z)); TG(15:0/18:3(6Z,9Z,12Z)/18:3(6Z,9Z,12Z)); TG(15:0/18:3(6Z,9Z,12Z)/20:2n6); TG(15:0/18:3(6Z,9Z,12Z)/20:3n6); TG(15:0/18:3(6Z,9Z,12Z)/20:4(5Z,8Z,11Z,14Z)); TG(15:0/18:3(6Z,9Z,12Z)/22:2(13Z,16Z)); TG(15:0/18:3(6Z,9Z,12Z)/22:4(7Z,10Z,13Z,16Z)); TG(15:0/18:3(6Z,9Z,12Z)/22:5(4Z,7Z,10Z,13Z,16Z)); TG(15:0/18:3(6Z,9Z,12Z)/18:3(9Z,12Z,15Z)); TG(15:0/18:3(6Z,9Z,12Z)/18:4(6Z,9Z,12Z,15Z)); TG(15:0/18:3(6Z,9Z,12Z)/20:4(8Z,11Z,14Z,17Z)); TG(15:0/18:3(6Z,9Z,12Z)/20:5(5Z,8Z,11Z,14Z,17Z)); TG(15:0/18:3(6Z,9Z,12Z)/22:5(7Z,10Z,13Z,16Z,19Z)); TG(15:0/18:3(6Z,9Z,12Z)/22:6(4Z,7Z,10Z,13Z,16Z,19Z)); TG(15:0/18:3(6Z,9Z,12Z)/O-18:0); TG(15:0/20:2n6/15:0); TG(15:0/20:2n6/16:0); TG(15:0/20:2n6/18:0); TG(15:0/20:2n6/20:0); TG(15:0/20:2n6/22:0); TG(15:0/20:2n6/24:0); TG(15:0/20:2n6/14:1(9Z)); TG(15:0/20:2n6/16:1(9Z)); TG(15:0/20:2n6/18:1(11Z)); TG(15:0/20:2n6/18:1(9Z)); TG(15:0/20:2n6/20:1(11Z)); TG(15:0/20:2n6/20:3(5Z,8Z,11Z)); TG(15:0/20:2n6/22:1(13Z)); TG(15:0/20:2n6/24:1(15Z)); TG(15:0/20:2n6/18:2(9Z,12Z)); TG(15:0/20:2n6/18:3(6Z,9Z,12Z)); TG(15:0/20:2n6/20:2n6); TG(15:0/20:2n6/20:3n6); TG(15:0/20:2n6/20:4(5Z,8Z,11Z,14Z)); TG(15:0/20:2n6/22:2(13Z,16Z)); TG(15:0/20:2n6/22:4(7Z,10Z,13Z,16Z)); TG(15:0/20:2n6/22:5(4Z,7Z,10Z,13Z,16Z)); TG(15:0/20:2n6/18:3(9Z,12Z,15Z)); TG(15:0/20:2n6/18:4(6Z,9Z,12Z,15Z)); TG(15:0/20:2n6/20:4(8Z,11Z,14Z,17Z)); TG(15:0/20:2n6/20:5(5Z,8Z,11Z,14Z,17Z)); TG(15:0/20:2n6/22:5(7Z,10Z,13Z,16Z,19Z)); TG(15:0/20:2n6/22:6(4Z,7Z,10Z,13Z,16Z,19Z)); TG(15:0/20:2n6/O-18:0); TG(15:0/20:3n6/15:0); TG(15:0/20:3n6/16:0); TG(15:0/20:3n6/18:0); TG(15:0/20:3n6/20:0); TG(15:0/20:3n6/22:0); TG(15:0/20:3n6/24:0); TG(15:0/20:3n6/14:1(9Z)); TG(15:0/20:3n6/16:1(9Z)); TG(15:0/20:3n6/18:1(11Z)); TG(15:0/20:3n6/18:1(9Z)); TG(15:0/20:3n6/20:1(11Z)); TG(15:0/20:3n6/20:3(5Z,8Z,11Z)); TG(15:0/20:3n6/22:1(13Z)); TG(15:0/20:3n6/24:1(15Z)); TG(15:0/20:3n6/18:2(9Z,12Z)); TG(15:0/20:3n6/18:3(6Z,9Z,12Z)); TG(15:0/20:3n6/20:2n6); TG(15:0/20:3n6/20:3n6); TG(15:0/20:3n6/20:4(5Z,8Z,11Z,14Z)); TG(15:0/20:3n6/22:2(13Z,16Z)); TG(15:0/20:3n6/22:4(7Z,10Z,13Z,16Z)); TG(15:0/20:3n6/22:5(4Z,7Z,10Z,13Z,16Z)); TG(15:0/20:3n6/18:3(9Z,12Z,15Z)); TG(15:0/20:3n6/18:4(6Z,9Z,12Z,15Z)); TG(15:0/20:3n6/20:4(8Z,11Z,14Z,17Z)); TG(15:0/20:3n6/20:5(5Z,8Z,11Z,14Z,17Z)); TG(15:0/20:3n6/22:5(7Z,10Z,13Z,16Z,19Z)); TG(15:0/20:3n6/22:6(4Z,7Z,10Z,13Z,16Z,19Z)); TG(15:0/20:3n6/O-18:0); TG(15:0/20:4(5Z,8Z,11Z,14Z)/15:0); TG(15:0/20:4(5Z,8Z,11Z,14Z)/16:0); TG(15:0/20:4(5Z,8Z,11Z,14Z)/18:0); TG(15:0/20:4(5Z,8Z,11Z,14Z)/20:0); TG(15:0/20:4(5Z,8Z,11Z,14Z)/22:0); TG(15:0/20:4(5Z,8Z,11Z,14Z)/24:0); TG(15:0/20:4(5Z,8Z,11Z,14Z)/14:1(9Z)); TG(15:0/20:4(5Z,8Z,11Z,14Z)/16:1(9Z)); TG(15:0/20:4(5Z,8Z,11Z,14Z)/18:1(11Z)); TG(15:0/20:4(5Z,8Z,11Z,14Z)/18:1(9Z)); TG(15:0/20:4(5Z,8Z,11Z,14Z)/20:1(11Z)); TG(15:0/20:4(5Z,8Z,11Z,14Z)/20:3(5Z,8Z,11Z)); TG(15:0/20:4(5Z,8Z,11Z,14Z)/22:1(13Z)); TG(15:0/20:4(5Z,8Z,11Z,14Z)/24:1(15Z)); TG(15:0/20:4(5Z,8Z,11Z,14Z)/18:2(9Z,12Z)); TG(15:0/20:4(5Z,8Z,11Z,14Z)/18:3(6Z,9Z,12Z)); TG(15:0/20:4(5Z,8Z,11Z,14Z)/20:2n6); TG(15:0/20:4(5Z,8Z,11Z,14Z)/20:3n6); TG(15:0/20:4(5Z,8Z,11Z,14Z)/20:4(5Z,8Z,11Z,14Z)); TG(15:0/20:4(5Z,8Z,11Z,14Z)/22:2(13Z,16Z)); TG(15:0/20:4(5Z,8Z,11Z,14Z)/22:4(7Z,10Z,13Z,16Z)); TG(15:0/20:4(5Z,8Z,11Z,14Z)/22:5(4Z,7Z,10Z,13Z,16Z)); TG(15:0/20:4(5Z,8Z,11Z,14Z)/18:3(9Z,12Z,15Z)); TG(15:0/20:4(5Z,8Z,11Z,14Z)/18:4(6Z,9Z,12Z,15Z)); TG(15:0/20:4(5Z,8Z,11Z,14Z)/20:4(8Z,11Z,14Z,17Z)); TG(15:0/20:4(5Z,8Z,11Z,14Z)/20:5(5Z,8Z,11Z,14Z,17Z)); TG(15:0/20:4(5Z,8Z,11Z,14Z)/22:5(7Z,10Z,13Z,16Z,19Z)); TG(15:0/20:4(5Z,8Z,11Z,14Z)/22:6(4Z,7Z,10Z,13Z,16Z,19Z)); TG(15:0/20:4(5Z,8Z,11Z,14Z)/O-18:0); TG(15:0/22:2(13Z,16Z)/15:0); TG(15:0/22:2(13Z,16Z)/16:0); TG(15:0/22:2(13Z,16Z)/18:0); TG(15:0/22:2(13Z,16Z)/20:0); TG(15:0/22:2(13Z,16Z)/22:0); TG(15:0/22:2(13Z,16Z)/24:0); TG(15:0/22:2(13Z,16Z)/14:1(9Z)); TG(15:0/22:2(13Z,16Z)/16:1(9Z)); TG(15:0/22:2(13Z,16Z)/18:1(11Z)); TG(15:0/22:2(13Z,16Z)/18:1(9Z)); TG(15:0/22:2(13Z,16Z)/20:1(11Z)); TG(15:0/22:2(13Z,16Z)/20:3(5Z,8Z,11Z)); TG(15:0/22:2(13Z,16Z)/22:1(13Z)); TG(15:0/22:2(13Z,16Z)/24:1(15Z)); TG(15:0/22:2(13Z,16Z)/18:2(9Z,12Z)); TG(15:0/22:2(13Z,16Z)/18:3(6Z,9Z,12Z)); TG(15:0/22:2(13Z,16Z)/20:2n6); TG(15:0/22:2(13Z,16Z)/20:3n6); TG(15:0/22:2(13Z,16Z)/20:4(5Z,8Z,11Z,14Z)); TG(15:0/22:2(13Z,16Z)/22:2(13Z,16Z)); TG(15:0/22:2(13Z,16Z)/22:4(7Z,10Z,13Z,16Z)); TG(15:0/22:2(13Z,16Z)/22:5(4Z,7Z,10Z,13Z,16Z)); TG(15:0/22:2(13Z,16Z)/18:3(9Z,12Z,15Z)); TG(15:0/22:2(13Z,16Z)/18:4(6Z,9Z,12Z,15Z)); TG(15:0/22:2(13Z,16Z)/20:4(8Z,11Z,14Z,17Z)); TG(15:0/22:2(13Z,16Z)/20:5(5Z,8Z,11Z,14Z,17Z)); TG(15:0/22:2(13Z,16Z)/22:5(7Z,10Z,13Z,16Z,19Z)); TG(15:0/22:2(13Z,16Z)/22:6(4Z,7Z,10Z,13Z,16Z,19Z)); TG(15:0/22:2(13Z,16Z)/O-18:0); TG(15:0/22:4(7Z,10Z,13Z,16Z)/15:0); TG(15:0/22:4(7Z,10Z,13Z,16Z)/16:0); TG(15:0/22:4(7Z,10Z,13Z,16Z)/18:0)